EMBL GEMs Kluyvera cryocrescens NBRC 102467: Murein Biosynthesis
Organism: Kluyvera cryocrescens NBRC 102467
12 reactions and 12 genes.
The model file names no subsystems; reactions are grouped by the subsystem or pathway that their identifiers have in BiGG, VMH, KEGG or MetaCyc, so a group may be only a fragment of its pathway.

1. Murein D,D-carboxypeptidase (murein5p3p) (periplasm), EC 3.4.16.4
   H2O + Two linked disacharide pentapeptide and tripeptide murein units (uncrosslinked, middle of chain) → D-Alanine + Two linked disacharide tetrapeptide and tripeptide murein units (uncrosslinked, middle of chain)  (periplasm)
   Genes: dacD [WP_061279460_1] or dacB [WP_061281655_1] or dacC [WP_061282849_1] or dacA [WP_061283471_1]

2. Murein L,D-carboxypeptidase (murein4p3p) (periplasm), EC 3.4.17.13
   H2O + Two linked disacharide tetrapeptide and tripeptide murein units (uncrosslinked, middle of chain) → D-Alanine + Two linked disacharide tripeptide murein units (uncrosslinked, middle of chain)  (periplasm)

3. Murein polymerizing transglycosylase
   2 Undecaprenyl-diphospho-N-acetylmuramoyl-(N-acetylglucosamine)-L-ala-D-glu-meso-2,6-diaminopimeloyl-D-ala-D-ala [cytosol] → 2 H+ [cytosol] + 2 Undecaprenyl diphosphate [cytosol] + Two linked disacharide pentapeptide murein units (uncrosslinked, middle of chain) [periplasm]
   Genes: mrcB [WP_061282373_1] or mrcA [WP_061282543_1] or pbpC [WP_061282910_1] or (murJ [WP_061280126_1] and mrcB [WP_061282373_1]) or (murJ [WP_061280126_1] and mrcA [WP_061282543_1]) or (murJ [WP_061280126_1] and pbpC [WP_061282910_1])

4. Murein crosslinking transpeptidase 1A:(A2pm->D-ala) (periplasm)
   Two linked disacharide pentapeptide murein units (uncrosslinked, middle of chain) → D-Alanine + Two disacharide linked murein units, pentapeptide crosslinked tetrapeptide (A2pm->D-ala) (middle of chain)  (periplasm)
   Genes: KCR01S_RS09020 [WP_052283044_1] or mrdA [WP_061279116_1] or mrcB [WP_061282373_1] or mrcA [WP_061282543_1] or mrdA [WP_061283468_1] or KCR01S_RS22525 [WP_061285148_1]

5. Murein D,D-carboxypeptidase (murein5px4p) (periplasm), EC 3.4.16.4
   H2O + Two disacharide linked murein units, pentapeptide crosslinked tetrapeptide (A2pm->D-ala) (middle of chain) → D-Alanine + Two disacharide linked murein units, tetrapeptide corsslinked tetrapeptide (A2pm->D-ala) (middle of chain)  (periplasm)
   Genes: dacD [WP_061279460_1] or dacB [WP_061281655_1] or dacC [WP_061282849_1] or dacA [WP_061283471_1]

6. Murein L,D-carboxypeptidase (murein5px4p) (periplasm), EC 3.4.17.13
   H2O + Two disacharide linked murein units, pentapeptide crosslinked tetrapeptide (A2pm->D-ala) (middle of chain) → D-Alanyl-D-alanine + Two disacharide linked murein units, tripeptide crosslinked tetrapeptide (A2pm->D-ala) (middle of chain)  (periplasm)

7. Murein crosslinking transpeptidase 1B:(A2pm->A2pm) (periplasm)
   Two linked disacharide pentapeptide murein units (uncrosslinked, middle of chain) → D-Alanyl-D-alanine + Two disacharide linked murein units, pentapeptide corsslinked tripeptide (A2pm->A2pm) (middle of chain)  (periplasm)
   Genes: mrcB [WP_061282373_1] or mrcA [WP_061282543_1]

8. Murein D,D-carboxypeptidase (murein5p5p) (periplasm), EC 3.4.16.4
   H2O + Two linked disacharide pentapeptide murein units (uncrosslinked, middle of chain) → D-Alanine + Two linked disacharide pentapeptide and tetrapeptide murein units (uncrosslinked, middle of chain)  (periplasm)
   Genes: dacD [WP_061279460_1] or dacB [WP_061281655_1] or dacC [WP_061282849_1] or dacA [WP_061283471_1]

9. Murein D,D-carboxypeptidase (murein5p4p) (periplasm), EC 3.4.16.4
   H2O + Two linked disacharide pentapeptide and tetrapeptide murein units (uncrosslinked, middle of chain) → D-Alanine + Two linked disacharide tetrapeptide murein units (uncrosslinked, middle of chain)  (periplasm)
   Genes: dacD [WP_061279460_1] or dacB [WP_061281655_1] or dacC [WP_061282849_1] or dacA [WP_061283471_1]

10. Murein polymerizing transglycosylase 2 (three linked units)
   Undecaprenyl-diphospho-N-acetylmuramoyl-(N-acetylglucosamine)-L-ala-D-glu-meso-2,6-diaminopimeloyl-D-ala-D-ala [cytosol] + Two linked disacharide pentapeptide murein units (uncrosslinked, middle of chain) [periplasm] → H+ [cytosol] + Undecaprenyl diphosphate [cytosol] + Three linked disacharide pentapeptide murein units (uncrosslinked, middle of chain) [periplasm]
   Genes: WP_061281620.1 or mrcB [WP_061282373_1] or mrcA [WP_061282543_1] or pbpC [WP_061282910_1] or (murJ [WP_061280126_1] and mrcB [WP_061282373_1]) or (murJ [WP_061280126_1] and mrcA [WP_061282543_1]) or (murJ [WP_061280126_1] and pbpC [WP_061282910_1])

11. Murein crosslinking transpeptidase 1A:(A2pm->D-ala) (periplasm)
   Three linked disacharide pentapeptide murein units (uncrosslinked, middle of chain) → 2 D-Alanine + Three disacharide linked murein units (pentapeptide crosslinked tetrapeptide (A2pm->D-ala) tetrapeptide corsslinked tetrapeptide (A2pm->D-ala)) (middle of chain)  (periplasm)
   Genes: KCR01S_RS09020 [WP_052283044_1] or mrdA [WP_061279116_1] or mrcB [WP_061282373_1] or mrcA [WP_061282543_1] or mrdA [WP_061283468_1] or KCR01S_RS22525 [WP_061285148_1]

12. Murein D,D-carboxypeptidase (murein5px4px4p) (periplasm), EC 3.4.16.4
   H2O + Three disacharide linked murein units (pentapeptide crosslinked tetrapeptide (A2pm->D-ala) tetrapeptide corsslinked tetrapeptide (A2pm->D-ala)) (middle of chain) → D-Alanine + Three disacharide linked murein units (tetrapeptide crosslinked tetrapeptide (A2pm->D-ala) & tetrapeptide corsslinked tetrapeptide (A2pm->D-ala)) (middle of chain)  (periplasm)
   Genes: dacD [WP_061279460_1] or dacB [WP_061281655_1] or dacC [WP_061282849_1] or dacA [WP_061283471_1]

Genes: KCR01S_RS09020, mrdA, mrcB, mrcA, KCR01S_RS22525, dacD, dacB, dacC, dacA, pbpC, murJ, WP_061281620.1